Organism: Escherichia coli
Category: Metabolic

## Description
Phospholipids are membrane components in E. coli. The major phospholipids of E. coli are phosphatidylethanolamine, phosphatidylglycerol and cardiolipin. All phospholipids contain sn-glycerol-3-phosphate esterified with fatty acids at the sn-1 and sn-2 positions. The reaction starts from a glycerone phosphate (dihydroxyacetone phosphate) produced in glycolysis. The glycerone phosphate is transformed to a sn-glycerol 3-phosphate (glycerol 3 phosphate) by NADPH driven glycerol-3-phosphate dehydrogenase. Sn-glycerol 3-phosphate is transformed to a 1-acyl-sn-glycerol 3-phosphate(1-oleyl-2-lyso-phosphatidate , 1-palmitoylglycerol 3-phosphate , 1-stearoyl-sn-glycerol 3-phosphate). This can be achieve by a sn-glycerol-3-phosphate 1-0-acyltransferase that interacts either with a long-chain acyl-CoA or with an acyl-[acp]. The 1-acyl-sn-glycerol 3-phosphate is transformed into a 1,2-diacyl-sn-glycerol 3-phosphate through a 1-acylglycerol-3-phosphate O-acyltransferase. This compound is then converted into a CPD-diacylglycerol through a CTP (phosphatidate cytididyltransferase. CPD-diacylglycerol can be transformed either to a L-1-phosphatidylserine or a L-1-phosphatidylglycerol-phosphate through a phosphatidylserine synthase or a phosphatidylglycerophosphate synthase respectively. The L-1-phosphatidylserine transforms into L-1-phosphatidylethanolamine through a phosphatidylserine decarboxylase, o the other hand L-1-phosphatidylglycerol-phosphate gets transformed into a L-1-phosphatidyl-glycerol through a phosphatidylglycerophosphatase. These 2 products combines produce a cardiolipin and a ethanolamine. The L-1 phosphatidyl-glycerol can also interact with cardiolipin synthase resulting in a glycerol and a cardiolipin.

## References
PMID 26443744

Pathway: Phospholipid Biosynthesis CL(12:0/14:1(11Z)/14:1(11Z)/28:1(9Z)) (PW757863)